filtered-Reactions.tbl (DriesClose/Validation-PaRMMoSaHN): methylglyoxal degradation VI
Organism: an organism or community that the file does not name
5 reactions and 4 genes.

- NAD + 1,2-Ethanediol <-> H+ + NADH + Glycolaldehyde in the cytosol. 1,2-Ethanediol:NAD+ oxidoreductase (EC 1.1.1.77), encoded by OCPOBL_06535 or OCPOBL_08295 or OCPOBL_15640.
- NAD + 1,2-Propanediol <-> H+ + NADH + L-Lactaldehyde in the cytosol. Propane-1,2-diol:NAD+ oxidoreductase (EC 1.1.1.77), encoded by OCPOBL_06535 or OCPOBL_08295 or OCPOBL_15640.
- NAD + (2S)-propane-1,2-diol <-> H+ + NADH + L-Lactaldehyde in the cytosol. (S)-Propane-1,2-diol:NAD+ oxidoreductase (EC 1.1.1.77), encoded by OCPOBL_06535 or OCPOBL_08295 or OCPOBL_15640.
- NAD + (R)-1,2-Propanediol <-> H+ + NADH + D-Lactaldehyde in the cytosol. (R)-Propane-1,2-diol:NAD+ oxidoreductase (EC 1.1.1.77), encoded by OCPOBL_06535 or OCPOBL_08295 or OCPOBL_15640.
- NAD + D-Lactaldehyde <-> H+ + NADH + 2-Oxopropanal in the cytosol. (R)-Lactaldehyde:NAD+ oxidoreductase (EC 1.1.1.21, 1.1.1.139), encoded by OCPOBL_02805.